AGORA2 Escherichia coli O104 H4 str 11 02281: Selenoamino acid metabolism
Organism: Escherichia coli O104 H4 str 11 02281
3 reactions and 5 genes.

1. Se-Adenosylselenohomocysteine Hydrolase (SEAHCYSHYD), EC 3.3.1.1
   H2O + Se-Adenosylselenohomocysteine → Adenosine + Selenohomocysteine  (cytosol)
   Genes: WP_001007142.1

2. Selenate Adenylyltransferase (SELADT), EC 2.7.7.4
   ATP + H+ + selenate → Adenylylselenate + Diphosphate  (cytosol)
   Genes: WP_000184775.1

3. Selenophosphate Synthase (SELNPS), EC 2.7.9.3
   ATP + H2O + Selenide → AMP + phosphate + Selenophosphate  (cytosol)
   Genes: BAE61_RS23385 or (WP_001351355.1 or WP_000371928.1)

Genes: WP_001007142.1, WP_000184775.1, BAE61_RS23385, WP_001351355.1, WP_000371928.1